Lactobacillus acetotolerans strain UBA5317 (Tjmoutinho/Lactobacillus): Starch and sucrose metabolism
Organism: Lactobacillus acetotolerans
8 reactions and 8 genes.
The model file names no subsystems; reactions are grouped by the subsystem or pathway that their identifiers have in BiGG, VMH, KEGG or MetaCyc, so a group may be only a fragment of its pathway.

- Phosphate + TRHL <=> D-Glucose + beta-D-Glucose 1-phosphate in the cytosol. alpha,alpha-Trehalose:orthophosphate beta-D-glucosyltransferase (EC 2.4.1.64), encoded by 1600_._22_._peg_._1318.
- Phosphate + Maltose <=> D-Glucose + beta-D-Glucose 1-phosphate in the cytosol. Maltose:phosphate 1-beta-D-glucosyltransferase (EC 2.4.1.8), encoded by 1600_._22_._peg_._1318.
- H2O + Trehalose 6-phosphate <=> D-Glucose + D-glucose-6-phosphate in the cytosol. alpha,alpha-Trehalose-6-phosphate phosphoglucohydrolase (EC 3.2.1.122, 3.2.1.93), encoded by 1600_._22_._peg_._140.
- H2O + Amylotriose <=> D-Glucose + Maltose in the cytosol. Maltodextrin glucosidase (maltotriose) (EC 2.4.1.8, 3.2.1.20), encoded by 1600_._22_._peg_._1316.
- H2O + Maltose => 2 D-Glucose in the cytosol. maltose glucohydrolase (EC 3.2.1.20), encoded by 1600_._22_._peg_._1316 or 1600_._22_._peg_._935 or 1600_._22_._peg_._891.
- beta-D-Glucose 1-phosphate <=> beta-D-Glucose 6-phosphate in the cytosol. beta-D-Glucose 1-phosphate 1,6-phosphomutase (EC 5.4.2.6), encoded by 1600_._22_._peg_._1319 or 1600_._22_._peg_._1319.
- H+ + Glucose-1-phosphate + 1,3-Bisphospho-D-glycerate <=> 3-Phosphoglycerate + alpha-D-glucose-1,6-biphosphate in the cytosol. 3-phospho-D-glyceroyl-phosphate:alpha-D-glucose-1-phosphate 6-phosphotransferase (EC 2.7.1.106), encoded by 1600_._22_._peg_._331.
- H2O + maltose-6-phosphate => D-Glucose + D-glucose-6-phosphate in the cytosol. Maltose-6'-phosphate 6-phosphoglucohydrolase (EC 3.2.1.122), encoded by 1600_._22_._peg_._829.